Model Exported from COBRA Toolbox (emilpaulitz/PCM): MetaCyc:L-ornithine biosynthesis I
Organism: an organism or community that the file does not name
5 reactions and 6 genes.

reaction | equation | compartment | EC | gene rule | PMID
N2-acetyl-L-ornithine amidohydrolase | H2O, water + N-Acetylornithine → Acetate + L-Ornithine + H+, proton | chloroplast | 3.5.1.14, 3.5.1.16 | - | -
N2-Acetyl-L-ornithine:2-oxoglutarate aminotransferase | alpha-Ketoglutarate, 2-Oxoglutarate + H+, proton + N-Acetylornithine ⇌ Glutamate + N-Acetyl-L-glutamate 5-semialdehyde | chloroplast | 2.6.1.11 | ATCol_0_1G71000 | -
acetyl-CoA:L-glutamate N-acetyltransferase | [FA0705] CoA 2:0 [Acetyl coenzyme A] + Glutamate + H+, proton ⇌ Coenzyme A + N-Acetyl-L-glutamate | chloroplast | 2.3.1.1 | At2g22910 or At2g37500 or At4g37670 | -
ATP:N-acetyl-L-glutamate 5-phosphotransferase | Adenosine 5-triphosphate + H+, proton + N-Acetyl-L-glutamate ⇌ Adenosine 5-diphosphate + N-Acetyl-L-glutamate 5-phosphate | chloroplast | 2.7.2.8 | ATCol_0_3G51270 | -
N-acetyl-L-glutamate-5-semialdehyde:NADP+ 5-oxidoreductase (phosphrylating) | Nicotinamide adenine dinucleotide phosphate + Orthophosphate + H+, proton + N-Acetyl-L-glutamate 5-semialdehyde ⇌ Nicotinamide adenine dinucleotide phosphate - reduced + N-Acetyl-L-glutamate 5-phosphate | chloroplast | 1.2.1.38 | ATCol_0_2G25780 | -